One subsystem of Burkholderia.gladioli_6_model (LanCong07/maize), a genome-scale metabolic model of Burkholderia gladioli: 7 reactions and 2 genes.
The model file names no subsystems; reactions are grouped by the subsystem or pathway that their identifiers have in BiGG, VMH, KEGG or MetaCyc, so a group may be only a fragment of its pathway.

1. Dehydroshikimate dehydratase, EC 4.2.1.118
   3-Dehydroshikimate -> 3,4-Dihydroxybenzoate + H2O  (cytosol)
   Genes: bin2_fa_20

2. Protocatechuate 3 4 dioxygenase, EC 1.13.11.3
   3,4-Dihydroxybenzoate + O2 -> Cis,cis-Butadiene-1,2,4-tricarboxylate + 2 H+  (cytosol)

3. 3 carboxy cis cis muconate cycloisomerase, EC 5.5.1.2
   Cis,cis-Butadiene-1,2,4-tricarboxylate + H+ -> 4-Carboxymuconolactone  (cytosol)

4. 3-oxoadipate enol-lactone hydrolase, EC 3.1.1.24
   5-Oxo-4,5-dihydrofuran-2-acetate + H2O -> 3-Oxoadipate + H+  (cytosol)

5. 3-oxoadipate CoA-transferase, EC 2.8.3.6
   3-Oxoadipate + Succinyl-CoA -> 3-Oxoadipyl-CoA + Succinate  (cytosol)

6. VanillinNAD oxidoreductase, EC 1.2.1.67
   H2O + NAD+ + Vanillin -> 2 H+ + NADH + Vanillate  (cytosol)
   Genes: bin2_fa_27

7. Vanillateoxygen oxidoreductase  demethylating, EC 1.14.13.82
   H+ + NADH + O2 + Vanillate -> 3,4-Dihydroxybenzoate + Formaldehyde + H2O + NAD+  (cytosol)

Genes: bin2_fa_20, bin2_fa_27

Subsystem: Aromatic Compounds Degradation, B Ketoadipate pathway